A KEGG organism pathway
Organism: Burkholderia sp. JP2-270 (Prokaryotes > Bacteria > Betaproteobacteria > Burkholderia)
Genes are placed on KEGG's reference pathway by orthology. The organism may not use every step.

Reactions
2-Bromomaleylacetate => 2-Maleylacetate. 2-Bromomaleylacetate + NADH + H+ <=> 2-Maleylacetate + NAD+ + Bromide (R07781, EC 1.3.1.32). Catalysed by maleylacetate reductase: DM992_27840.
2-Fluorobenzoate => 2-Fluorocyclohexadiene-cis,cis-1,2-diol-1-carboxylate. 2-Fluorobenzoate + NADH + H+ + Oxygen <=> 2-Fluorocyclohexadiene-cis,cis-1,2-diol-1-carboxylate + NAD+ (R08100, EC 1.14.12.10). Catalysed by benzoate/toluate 1,2-dioxygenase subunit alpha: DM992_37895; benzoate/toluate 1,2-dioxygenase subunit beta: benB (DM992_37900); benzoate/toluate 1,2-dioxygenase reductase component: DM992_37905.
2-Fluorobenzoate => 6-Fluorocyclohexadiene-cis,cis-1,2-diol-1-carboxylate. 2-Fluorobenzoate + NADH + H+ + Oxygen <=> 6-Fluorocyclohexadiene-cis,cis-1,2-diol-1-carboxylate + NAD+ (R08101, EC 1.14.12.10). Catalysed by benzoate/toluate 1,2-dioxygenase subunit alpha: DM992_37895; benzoate/toluate 1,2-dioxygenase subunit beta: benB; benzoate/toluate 1,2-dioxygenase reductase component: DM992_37905.
3-Fluorocatechol => 2-Fluoro-cis,cis-muconate. 3-Fluorocatechol + Oxygen <=> 2-Fluoro-cis,cis-muconate (R08114, EC 1.13.11.1). Catalysed by catechol 1,2-dioxygenase: catA (DM992_29650), catA (DM992_37890).
5-Fluoromuconolactone => 2-Maleylacetate. 5-Fluoromuconolactone + H2O <=> 2-Maleylacetate + Hydrofluoric acid (R08120, EC 3.1.1.45). Catalysed by carboxymethylenebutenolidase: DM992_30170, DM992_33700, DM992_35190, DM992_02895.
4-Fluorocatechol => 3-Fluoro-cis,cis-muconate. 4-Fluorocatechol + Oxygen <=> 3-Fluoro-cis,cis-muconate (R08115, EC 1.13.11.1). Catalysed by catechol 1,2-dioxygenase: catA.
3-Fluoro-cis,cis-muconate <=> 4-Fluoromuconolactone (R08116, EC 5.5.1.1). Catalysed by muconate cycloisomerase: DM992_29655, DM992_37885.
4-Fluoromuconolactone => 2-Maleylacetate. 4-Fluoromuconolactone + H2O <=> 2-Maleylacetate + Hydrofluoric acid (R08121, EC 3.1.1.45). Catalysed by carboxymethylenebutenolidase: DM992_30170, DM992_33700, DM992_35190, DM992_02895.
3-Fluorobenzoate => 3-Fluorocyclohexadiene-cis,cis-1,2-diol-1-carboxylate. 3-Fluorobenzoate + NADH + Oxygen + H+ <=> 3-Fluorocyclohexadiene-cis,cis-1,2-diol-1-carboxylate + NAD+ (R08108, EC 1.14.12.10). Catalysed by benzoate/toluate 1,2-dioxygenase subunit alpha: DM992_37895; benzoate/toluate 1,2-dioxygenase subunit beta: benB; benzoate/toluate 1,2-dioxygenase reductase component: DM992_37905.
3-Fluorocyclohexadiene-cis,cis-1,2-diol-1-carboxylate => 3-Fluorocatechol. 3-Fluorocyclohexadiene-cis,cis-1,2-diol-1-carboxylate + NAD+ <=> 3-Fluorocatechol + NADH + CO2 + H+ (R08111, EC 1.3.1.25). Catalysed by dihydroxycyclohexadiene carboxylate dehydrogenase: DM992_37910.
3-Fluorobenzoate => 5-Fluorocyclohexadiene-cis,cis-1,2-diol-1-carboxylate. 3-Fluorobenzoate + NADH + H+ + Oxygen <=> 5-Fluorocyclohexadiene-cis,cis-1,2-diol-1-carboxylate + NAD+ (R08109, EC 1.14.12.10). Catalysed by benzoate/toluate 1,2-dioxygenase subunit alpha: DM992_37895; benzoate/toluate 1,2-dioxygenase subunit beta: benB; benzoate/toluate 1,2-dioxygenase reductase component: DM992_37905.
5-Fluorocyclohexadiene-cis,cis-1,2-diol-1-carboxylate => 4-Fluorocatechol. 5-Fluorocyclohexadiene-cis,cis-1,2-diol-1-carboxylate + NAD+ <=> 4-Fluorocatechol + NADH + CO2 + H+ (R08112, EC 1.3.1.25). Catalysed by dihydroxycyclohexadiene carboxylate dehydrogenase: DM992_37910.
4-Fluorobenzoate => 4-Fluorocyclohexadiene-cis,cis-1,2-diol-1-carboxylate. 4-Fluorobenzoate + NADH + H+ + Oxygen <=> 4-Fluorocyclohexadiene-cis,cis-1,2-diol-1-carboxylate + NAD+ (R08110, EC 1.14.12.10). Catalysed by benzoate/toluate 1,2-dioxygenase subunit alpha: DM992_37895; benzoate/toluate 1,2-dioxygenase subunit beta: benB; benzoate/toluate 1,2-dioxygenase reductase component: DM992_37905.
4-Fluorocyclohexadiene-cis,cis-1,2-diol-1-carboxylate => 4-Fluorocatechol. 4-Fluorocyclohexadiene-cis,cis-1,2-diol-1-carboxylate + NAD+ <=> 4-Fluorocatechol + NADH + CO2 + H+ (R08113, EC 1.3.1.25). Catalysed by dihydroxycyclohexadiene carboxylate dehydrogenase: DM992_37910.

The pathway described above: Fluorobenzoate degradation - Burkholderia sp. JP2-270
KEGG pathway burk00364
Class: Metabolism > Xenobiotics biodegradation and metabolism
